iSynCJ816 (hongzhonglu/AlphaGEM): Murein Recycling
Organism: an organism or community that the file does not name
31 reactions and 21 genes.
The model file names no subsystems; reactions are grouped by the subsystem or pathway that their identifiers have in BiGG, VMH, KEGG or MetaCyc, so a group may be only a fragment of its pathway.

1. Murein lytic transglycosylase (murein3p3p) (periplasm)
   Two linked disacharide tripeptide murein units (uncrosslinked, middle of chain) → 2 N-Acetyl-D-glucosamine(anhydrous)N-Acetylmuramyl-tripeptide  (periplasm)
   Genes: SYNPCC7942_RS02000

2. N-Acetyl-D-glucosamine(anhydrous)N-Acetylmuramyl-tripeptide amidase (periplasm)
   N-Acetyl-D-glucosamine(anhydrous)N-Acetylmuramyl-tripeptide + H2O → L-alanine-D-glutamate-meso-2,6-diaminoheptanedioate + N-Acetyl-D-glucosamine(anhydrous)N-Acetylmuramic acid  (periplasm)
   Genes: SYNPCC7942_RS10825

3. GlcNAc-anhMurNAc transport in via proton symport (periplasm)
   N-Acetyl-D-glucosamine(anhydrous)N-Acetylmuramic acid [periplasm] + H+ [periplasm] → N-Acetyl-D-glucosamine(anhydrous)N-Acetylmuramic acid [cytosol] + H+ [cytosol]

4. N-Acetyl-D-glucosamine(anhydrous)N-Acetylmuramyl beta -1,4-N-acetylglucosaminidase
   N-Acetyl-D-glucosamine(anhydrous)N-Acetylmuramic acid + H2O → N-Acetyl-D-glucosamine + 1,6-anhydrous-N-Acetylmuramate  (cytosol)
   Genes: SYNPCC7942_RS01800

5. N-acetylglucosamine kinase, EC 2.7.1.59
   N-Acetyl-D-glucosamine + ATP → N-Acetyl-D-glucosamine 6-phosphate + ADP C10H12N5O10P2 + H+  (cytosol)
   Genes: SYNPCC7942_RS10700

6. 1,6-anhydrous-N-Acetylmuramate kinase
   1,6-anhydrous-N-Acetylmuramate + ATP + H2O → N-acetylmuramate 6-phosphate + ADP C10H12N5O10P2 + H+  (cytosol)
   Genes: SYNPCC7942_RS05610

7. D-alanine-D-alanine dipeptidase, EC 3.4.13.22
   D-Alanyl-D-alanine + H2O → 2 D-Alanine  (cytosol)
   Genes: SYNPCC7942_RS02205

8. Murein D,D-endopeptidase (murein3px4p) (periplasm)
   H2O + Two disacharide linked murein units, tripeptide crosslinked tetrapeptide (A2pm->D-ala) (middle of chain) → Two linked disacharide tetrapeptide and tripeptide murein units (uncrosslinked, middle of chain)  (periplasm)
   Genes: SYNPCC7942_RS00700 or SYNPCC7942_RS01755 or SYNPCC7942_RS09815

9. Murein lytic transglycosylase (murein4p3p) (periplasm)
   Two linked disacharide tetrapeptide and tripeptide murein units (uncrosslinked, middle of chain) → N-Acetyl-D-glucosamine(anhydrous)N-Acetylmuramyl-tripeptide + N-Acetyl-D-glucosamine(anhydrous)N-Acetylmuramyl-tetrapeptide  (periplasm)
   Genes: SYNPCC7942_RS02000

10. GlcNAc-anhMurNAc tetrapeptide transport in via proton symport (periplasm)
   N-Acetyl-D-glucosamine(anhydrous)N-Acetylmuramyl-tetrapeptide [periplasm] + H+ [periplasm] → N-Acetyl-D-glucosamine(anhydrous)N-Acetylmuramyl-tetrapeptide [cytosol] + H+ [cytosol]

11. N-Acetyl-D-glucosamine(anhydrous)N-Acetylmuramyl-tetrapeptide amidase
   N-Acetyl-D-glucosamine(anhydrous)N-Acetylmuramyl-tetrapeptide + H2O → L-alanine-D-glutamate-meso-2,6-diaminoheptanedioate-D-alanine + N-Acetyl-D-glucosamine(anhydrous)N-Acetylmuramic acid  (cytosol)
   Genes: SYNPCC7942_RS11990

12. UDP-N-acetylmuramate:L-alanyl-gamma-D-glutamyl-meso-diaminopimelate-D-alanine ligase
   L-alanine-D-glutamate-meso-2,6-diaminoheptanedioate-D-alanine + ATP + UDP-N-acetylmuramate → UDP-N-acetylmuramoyl-L-alanyl-D-gamma-glutamyl-meso-2,6-diaminopimelate-D-alanine + ADP C10H12N5O10P2 + H+ + Phosphate  (cytosol)
   Genes: SYNPCC7942_RS08860

13. UDP-N-acetylmuramoyl-L-alanyl-D-gamma-glutamyl-meso-2,6-diaminopimelate-D-alanine L,D-carboxypeptidase
   H2O + UDP-N-acetylmuramoyl-L-alanyl-D-gamma-glutamyl-meso-2,6-diaminopimelate-D-alanine → D-Alanine + UDP-N-acetylmuramoyl-L-alanyl-D-gamma-glutamyl-meso-2,6-diaminopimelate  (cytosol)
   Genes: SYNPCC7942_RS09960

14. Tetrapeptide L,D-carboxypeptidase
   L-alanine-D-glutamate-meso-2,6-diaminoheptanedioate-D-alanine + H2O → L-alanine-D-glutamate-meso-2,6-diaminoheptanedioate + D-Alanine  (cytosol)
   Genes: SYNPCC7942_RS09960

15. UDP-N-acetylmuramate:L-alanyl-gamma-D-glutamyl-meso-diaminopimelate ligase
   L-alanine-D-glutamate-meso-2,6-diaminoheptanedioate + ATP + UDP-N-acetylmuramate → ADP C10H12N5O10P2 + H+ + Phosphate + UDP-N-acetylmuramoyl-L-alanyl-D-gamma-glutamyl-meso-2,6-diaminopimelate  (cytosol)
   Genes: SYNPCC7942_RS08860

16. L-alanyl-gamma-D-glutamyl-meso-diaminopimelate hydrolase
   L-alanine-D-glutamate-meso-2,6-diaminoheptanedioate + H2O → L-alanine-D-glutamate + Meso-2,6-Diaminoheptanedioate  (cytosol)
   Genes: SYNPCC7942_RS08075

17. L-alanyl-gamma-glutamate epimerase, EC 5.1.1.20
   L-alanine-D-glutamate ⇌ L-alanine-L-glutamate  (cytosol)
   Genes: SYNPCC7942_RS12060

18. L-alanyl-gamma-L-glutamate peptidase, EC 3.4.13.18
   L-alanine-L-glutamate + H2O → L-Alanine + L-Glutamate  (cytosol)
   Genes: Synpcc7942_1971

19. N-Acetyl-D-glucosamine(anhydrous)N-Acetylmuramyl-tetrapeptide L,D-carboxypeptidase
   N-Acetyl-D-glucosamine(anhydrous)N-Acetylmuramyl-tetrapeptide + H2O → N-Acetyl-D-glucosamine(anhydrous)N-Acetylmuramyl-tripeptide + D-Alanine  (cytosol)
   Genes: SYNPCC7942_RS09960

20. N-Acetyl-D-glucosamine(anhydrous)N-Acetylmuramyl-tripeptide beta -1,4-N-acetylglucosaminidase
   N-Acetyl-D-glucosamine(anhydrous)N-Acetylmuramyl-tripeptide + H2O → N-Acetyl-D-glucosamine + 1,6-anhydrous-N-Acetylmuramyl-tripeptide  (cytosol)
   Genes: SYNPCC7942_RS01800

21. Anhydrous-N-Acetylmuramyl-tripeptide amidase
   1,6-anhydrous-N-Acetylmuramyl-tripeptide + H2O → 1,6-anhydrous-N-Acetylmuramate + L-alanine-D-glutamate-meso-2,6-diaminoheptanedioate  (cytosol)
   Genes: SYNPCC7942_RS11990

22. N-Acetyl-D-glucosamine(anhydrous)N-Acetylmuramyl-tetrapeptide beta -1,4-N-acetylglucosaminidase
   N-Acetyl-D-glucosamine(anhydrous)N-Acetylmuramyl-tetrapeptide + H2O → N-Acetyl-D-glucosamine + 1,6-anhydrous-N-Acetylmuramyl-tetrapeptide  (cytosol)
   Genes: SYNPCC7942_RS01800

23. Anhydrous-N-Acetylmuramyl-tetrapeptide amidase
   1,6-anhydrous-N-Acetylmuramyl-tetrapeptide + H2O → L-alanine-D-glutamate-meso-2,6-diaminoheptanedioate-D-alanine + 1,6-anhydrous-N-Acetylmuramate  (cytosol)
   Genes: SYNPCC7942_RS11990

24. Anhydrous-N-Acetylmuramyl-tetrapeptide L,D-carboxypeptidase
   1,6-anhydrous-N-Acetylmuramyl-tetrapeptide + H2O → D-Alanine + 1,6-anhydrous-N-Acetylmuramyl-tripeptide  (cytosol)
   Genes: SYNPCC7942_RS09960

25. N-Acetyl-D-glucosamine(anhydrous)N-Acetylmuramyl-tetrapeptide amidase (periplasm)
   N-Acetyl-D-glucosamine(anhydrous)N-Acetylmuramyl-tetrapeptide + H2O → L-alanine-D-glutamate-meso-2,6-diaminoheptanedioate-D-alanine + N-Acetyl-D-glucosamine(anhydrous)N-Acetylmuramic acid  (periplasm)
   Genes: SYNPCC7942_RS10825

26. Tetrapeptide (LalaDgluMdapDala) transport via ABC system (periplasm)
   L-alanine-D-glutamate-meso-2,6-diaminoheptanedioate-D-alanine [periplasm] + ATP [cytosol] + H2O [cytosol] → L-alanine-D-glutamate-meso-2,6-diaminoheptanedioate-D-alanine [cytosol] + ADP C10H12N5O10P2 [cytosol] + H+ [cytosol] + Phosphate [cytosol]
   Genes: SYNPCC7942_RS11355 and SYNPCC7942_RS04250 and SYNPCC7942_RS05995 and SYNPCC7942_RS02275 and SYNPCC7942_RS04245 and SYNPCC7942_RS06675

27. Murein D,D-endopeptidase (murein5px4p) (periplasm)
   H2O + Two disacharide linked murein units, pentapeptide crosslinked tetrapeptide (A2pm->D-ala) (middle of chain) → Two linked disacharide pentapeptide and tetrapeptide murein units (uncrosslinked, middle of chain)  (periplasm)
   Genes: SYNPCC7942_RS00700 or SYNPCC7942_RS01755 or SYNPCC7942_RS09815

28. Murein D,D-endopeptidase (murein4px4px4p) (periplasm)
   H2O + Three disacharide linked murein units (tetrapeptide crosslinked tetrapeptide (A2pm->D-ala) & tetrapeptide corsslinked tetrapeptide (A2pm->D-ala)) (middle of chain) → Three disacharide linked murein units (tetrapeptide crosslinked tetrapeptide (A2pm->D-ala), one uncrosslinked tetrapaptide) (middle of chain)  (periplasm)
   Genes: SYNPCC7942_RS00700 or SYNPCC7942_RS01755 or SYNPCC7942_RS09815

29. Murein lytic transglycosylase (murein4px4p4p) (periplasm)
   Three disacharide linked murein units (tetrapeptide crosslinked tetrapeptide (A2pm->D-ala), one uncrosslinked tetrapaptide) (middle of chain) → N-Acetyl-D-glucosamine(anhydrous)N-Acetylmuramyl-tetrapeptide + Two disacharide linked murein units, tetrapeptide corsslinked tetrapeptide (A2pm->D-ala) (middle of chain)  (periplasm)
   Genes: SYNPCC7942_RS02000

30. Murein D,D-endopeptidase (murein4px4p) (periplasm)
   H2O + Two disacharide linked murein units, tetrapeptide corsslinked tetrapeptide (A2pm->D-ala) (middle of chain) → Two linked disacharide tetrapeptide murein units (uncrosslinked, middle of chain)  (periplasm)
   Genes: SYNPCC7942_RS00700 or SYNPCC7942_RS01755 or SYNPCC7942_RS09815

31. Murein lytic transglycosylase (murein4p4p) (periplasm)
   Two linked disacharide tetrapeptide murein units (uncrosslinked, middle of chain) → 2 N-Acetyl-D-glucosamine(anhydrous)N-Acetylmuramyl-tetrapeptide  (periplasm)
   Genes: SYNPCC7942_RS02000